# Cardiolipin Biosynthesis CL(10:0/11:0/a-13:0/a-25:0) (SMP0176162)

Organism: Homo sapiens
Category: Metabolite Pathway / Metabolic

## Summary
Cardiolipin (CL) is an important component of the inner mitochondrial membrane where it constitutes about 20% of the total lipid composition. It is essential for the optimal function of numerous enzymes that are involved in mitochondrial energy metabolism (Wikipedia). Cardiolipin biosynthesis occurs mainly in the mitochondria, but there also exists an alternative synthesis route for CDP-diacylglycerol that takes place in the endoplasmic reticulum. This second route may supplement this pathway. All membrane-localized enzymes are coloured dark green in the image. First, dihydroxyacetone phosphate (or glycerone phosphate) from glycolysis is used by the cytosolic enzyme glycerol-3-phosphate dehydrogenase [NAD(+)] to synthesize sn-glycerol 3-phosphate. Second, the mitochondrial outer membrane enzyme glycerol-3-phosphate acyltransferase esterifies an acyl-group to the sn-1 position of sn-glycerol 3-phosphate to form 1-acyl-sn-glycerol 3-phosphate (lysophosphatidic acid or LPA). Third, the enzyme 1-acyl-sn-glycerol-3-phosphate acyltransferase converts LPA into phosphatidic acid (PA or 1,2-diacyl-sn-glycerol 3-phosphate) by esterifying an acyl-group to the sn-2 position of the glycerol backbone. PA is then transferred to the inner mitochondrial membrane to continue cardiolipin synthesis. Fourth, magnesium-dependent phosphatidate cytidylyltransferase catalyzes the conversion of PA into CDP-diacylglycerol. Fifth, CDP-diacylglycerol--glycerol-3-phosphate 3-phosphatidyltransferase synthesizes phosphatidylglycerophosphate (PGP). Sixth, phosphatidylglycerophosphatase and protein-tyrosine phosphatase dephosphorylates PGP to form phosphatidylglycerol (PG). Last, cardiolipin synthase catalyzes the synthesis of cardiolipin by transferring a phosphatidyl group from a second CDP-diacylglycerol to PG. It requires a divalent metal cation cofactor.

## Proteins
Glycerol-3-phosphate dehydrogenase [NAD(+)], cytoplasmic (GPD1, P21695); 1-Acyl-sn-glycerol-3-phosphate acyltransferase epsilon (AGPAT5, Q9NUQ2); Phosphatidate cytidylyltransferase 2 (CDS2, O95674); CDP-diacylglycerol--glycerol-3-phosphate 3-phosphatidyltransferase, mitochondrial (PGS1, Q32NB8); Phosphatidylglycerophosphatase and protein-tyrosine phosphatase 1 (PTPMT1, Q8WUK0); Cardiolipin synthase (CRLS1, Q9UJA2); Glycerol-3-phosphate acyltransferase

## Genes in the diagram
GPAM

## Metabolites
CDP-DG(a-13:0/a-25:0); Coenzyme A; Cytidine monophosphate; Cytidine triphosphate; Decanoyl-CoA; Dihydroxyacetone phosphate; Glycerol 3-phosphate; Hydrogen Ion; LysoPA(10:0/0:0); NAD; NADH; PG(16:0/16:0); Phosphate; Pyrophosphate; Undecanoyl-CoA; Water

## Reactions among these elements
1. Dihydroxyacetone phosphate + NADH => Glycerol 3-phosphate + NAD; catalyst: Glycerol-3-phosphate dehydrogenase [NAD(+)], cytoplasmic (GPD1)
2. Decanoyl-CoA + Glycerol 3-phosphate => Coenzyme A + LysoPA(10:0/0:0); catalyst: Glycerol-3-phosphate acyltransferase (GPAM), glycerol-3-phosphate acyltransferase

## References
PMID 16678169, PMID 21173190, PMID 22409430, PMID 16460752, PMID 24549054, PMID 7772607, PMID 14702039, PMID 17974005